One subsystem of TBE6-bin-05_model_KBase_model (celawson87/reverseEcology), a genome-scale metabolic model of an organism or community that the file does not name: 9 reactions and 7 genes.
The model file names no subsystems; reactions are grouped by the subsystem or pathway that their identifiers have in BiGG, VMH, KEGG or MetaCyc, so a group may be only a fragment of its pathway.

1. D-erythrose 4-phosphate:NAD+ oxidoreductase, EC 1.2.1.72
   H2O + NAD + D-Erythrose4-phosphate => NADH + 2 H+ + 4-Phosphoerythronate  (cytosol_0)
   Genes: TBE6-bin-05.genome.CDS.2138

2. ATP:pyridoxal 5'-phosphotransferase, EC 2.7.1.35
   ATP + Pyridoxal <=> ADP + Pyridoxal phosphate + H+  (cytosol_0)
   Genes: TBE6-bin-05.genome.CDS.2728

3. O-Phospho-4-hydroxy-L-threonine phospho-lyase (adding water), EC 4.2.3.1
   H2O + 4-(Phosphonooxy)-threonine => Phosphate + 4-Hydroxy-L-threonine  (cytosol_0)
   Genes: TBE6-bin-05.genome.CDS.2729

4. ATP pyridoxine 5 phosphotransferase, EC 2.7.1.-, 2.7.1.35
   ATP + Pyridoxol <=> ADP + H+ + Pyridoxine phosphate  (cytosol_0)
   Genes: TBE6-bin-05.genome.CDS.2728

5. Pyridoxine 5-phosphate:oxygen oxidoreductase (deaminating), EC 1.4.3.5
   O2 + Pyridoxine phosphate => Pyridoxal phosphate + H2O2  (cytosol_0)
   Genes: TBE6-bin-05.genome.CDS.2624

6. ATP:pyridoxal 5'-phosphotransferase, EC 2.7.1.35
   ATP + PM <=> ADP + H+ + Pyridoxamine phosphate  (cytosol_0)
   Genes: TBE6-bin-05.genome.CDS.2728

7. Pyridoxamine-5'-phosphate:oxygen oxidoreductase (deaminating), EC 1.4.3.5
   H2O + O2 + Pyridoxamine phosphate => NH3 + Pyridoxal phosphate + H2O2  (cytosol_0)
   Genes: TBE6-bin-05.genome.CDS.2624

8. Pyridoxal 5 phosphate synthase
   L-Glutamine + Glyceraldehyde3-phosphate + D-Ribulose5-phosphate => 3 H2O + Phosphate + Pyridoxal phosphate + L-Glutamate + H+  (cytosol_0)
   Genes: ((TBE6-bin-05.genome.CDS.2846)) or ((TBE6-bin-05.genome.CDS.2847))

9. O-Phospho-4-hydroxy-L-threonine:2-oxoglutarate aminotransferase, EC 2.6.1.52
   2-Oxoglutarate + 4-(Phosphonooxy)-threonine <=> L-Glutamate + 2-Oxo-3-hydroxy-4-phosphobutanoate  (cytosol_0)
   Genes: TBE6-bin-05.genome.CDS.2623

Genes: TBE6-bin-05.genome.CDS.2138, TBE6-bin-05.genome.CDS.2624, TBE6-bin-05.genome.CDS.2728, TBE6-bin-05.genome.CDS.2729, TBE6-bin-05.genome.CDS.2846, TBE6-bin-05.genome.CDS.2847, TBE6-bin-05.genome.CDS.2623

Subsystem: Vitamin B6 metabolism